Path2Models BMID000000140513: Benzoate degradation
Organism: Sus scrofa
3 reactions and 6 genes.
The model assigns no subsystems; reactions are grouped by the KEGG pathway of their KEGG reaction, so a group may be only a fragment of its pathway. Arrows are two-way because the pipeline did not curate directions.

reaction | equation | compartment | EC | gene rule | PMID
MNXR1863_i: (S)-3-Hydroxybutanoyl-CoA hydro-lyase | H2O + crotonoyl-CoA(4-) <-> (S)-3-hydroxybutanoyl-CoA(4-) | intracellular | 4.2.1.-, 4.2.1.116, 4.2.1.17, 4.2.1.55 | ECHS1 or HADHA or EHHADH | -
MNXR5688_i: (S)-3-Hydroxybutanoyl-CoA:NADP+ oxidoreductase | H(+) + acetoacetyl-CoA(4-) + NADPH <-> (S)-3-hydroxybutanoyl-CoA(4-) + NADP(+) | intracellular | 1.1.1.157, 1.1.1.35 | HADH or EHHADH | -
MNXR341_i: Acetyl-CoA:acetyl-CoA C-acetyltransferase | CoA + acetoacetyl-CoA(4-) <-> 2 acetyl-CoA(4-) | intracellular | 2.3.1.16, 2.3.1.9 | ACAT2 or ACAT1 | -